One subsystem of HepG2 (SysBioChalmers/EnzymeConstrained_humanModels), a genome-scale metabolic model of an organism or community that the file does not name: 32 reactions and 10 genes.

1. HMR_2117, EC 1.14.13.-
   H+ + NADPH + O2 + vitamin D3 => calcidiol + H2O + NADP+  (mitochondria)
   Genes: CYP2E1 or CYP27A1

2. HMR_2130, EC 1.14.13.-
   23s,25-dihydroxyvitamin D3 + H2O + NADP+ <=> calcidiol + H+ + NADPH + O2  (mitochondria)
   Genes: COQ6 or CYP2E1 or CYP4V2

3. HMR_2138, EC 1.14.13.126
   calcidiol + H+ + NADPH + O2 => (24R)-24,25-dihydroxycalciol + H2O + NADP+  (mitochondria)
   Genes: CYP24A1

4. HMR_2140, EC 1.14.13.126
   (24R)-24,25-dihydroxycalciol + H+ + NADH + O2 => calcitetrol + H2O + NAD+  (mitochondria)
   Genes: CYP24A1

5. HMR_2143, EC 1.14.13.-
   calcitetrol + NADPH + O2 => 24-oxo-1alpha,25-dihydroxyvitamin D3 + H+ + H2O + NADP+  (mitochondria)
   Genes: COQ6 or CYP2E1 or CYP4V2

6. HMR_2145, EC 1.14.13.-
   24-oxo-1alpha,25-dihydroxyvitamin D3 + H+ + NADPH + O2 => 24-oxo-1alpha,23,25-trihydroxyvitamin D3 + H2O + NADP+  (mitochondria)
   Genes: COQ6 or CYP2E1 or CYP4V2

7. HMR_8006
   (24R)-24,25-dihydroxycalciol + H+ + NADPH + O2 => calcitetrol + H2O + NADP+  (mitochondria)

8. HMR_8008
   calcidiol + H+ + NADPH + O2 => calcitriol + H2O + NADP+  (mitochondria)
   Genes: CYP27B1

9. HMR_2128, EC 1.14.13.126
   calcitriol + H+ + NADPH + O2 => calcitroic acid + H2O + NADP+  (mitochondria)
   Genes: CYP24A1

10. HMR_2132, EC 1.14.13.-
   23s,25-dihydroxyvitamin D3 + H+ + NADH + O2 => 23S,25,26-trihydroxyvitamin D3 + H2O + NAD+  (mitochondria)
   Genes: COQ6 or CYP2E1 or CYP4V2

11. HMR_2134, EC 1.14.13.-
   23S,25,26-trihydroxyvitamin D3 + O2 => 25-hydroxyvitamin D3-26,23-lactol + H2O2  (mitochondria)
   Genes: COQ6 or CYP2E1 or CYP4V2

12. HMR_2136, EC 1.14.13.-
   25-hydroxyvitamin D3-26,23-lactol + O2 => 25-hydroxyvitamin D3-26,23-lactone + H2O2  (mitochondria)
   Genes: COQ6 or CYP2E1 or CYP4V2

13. HMR_7996, EC 1.14.13.15
   H+ + NADPH + O2 + vitamin D2 => 25-hydroxyvitamin D2 + H2O + NADP+  (mitochondria)
   Genes: CYP27A1

14. HMR_7999, EC 1.14.13.126
   25-hydroxyvitamin D2 + H+ + NADPH + O2 => 24R,25-dihyoxyvitamin D2 + H2O + NADP+  (mitochondria)
   Genes: CYP24A1

15. HMR_8003
   24R,25-dihyoxyvitamin D2 + H+ + NADPH + O2 => 1-alpha,24R,25-trihydroxyvitamin D2 + H2O + NADP+  (mitochondria)

16. HMR_8004
   25-hydroxyvitamin D2 + H+ + NADPH + O2 => 1-alpha,25-dihydroxyvitamin D2 + H2O + NADP+  (mitochondria)
   Genes: CYP27B1

17. HMR_8005
   1-alpha,25-dihydroxyvitamin D2 + H+ + NADPH + O2 => 1-alpha,24R,25-trihydroxyvitamin D2 + H2O + NADP+  (mitochondria)

18. HMR_8012
   lumisterol 3 <=> previtamin D3  (cytosol)

19. HMR_8011
   previtamin D3 <=> provitamin D3  (cytosol)

20. HMR 2114
   provitamin D3 => vitamin D3  (cytosol)

21. HMR_2115, EC 1.14.13.159
   H+ + NADPH + O2 + vitamin D3 => calcidiol + H2O + NADP+  (cytosol)
   Genes: CYP2R1

22. HMR_2118, EC 1.14.13.13
   calcidiol + H+ + NADPH + O2 => calcitriol + H2O + NADP+  (cytosol)
   Genes: LRP2 or CUBN or CYP27B1 or GC

23. HMR_2129, EC 1.14.13.-
   calcidiol + H+ + NADPH + O2 => 23s,25-dihydroxyvitamin D3 + H2O + NADP+  (cytosol)
   Genes: COQ6 or CYP2E1 or CYP4V2

24. HMR_2131, EC 1.14.13.-
   23s,25-dihydroxyvitamin D3 + H+ + NADH + O2 => 23S,25,26-trihydroxyvitamin D3 + H2O + NAD+  (cytosol)
   Genes: COQ6 or CYP2E1 or CYP4V2

25. HMR_2133, EC 1.14.13.-
   23S,25,26-trihydroxyvitamin D3 + O2 => 25-hydroxyvitamin D3-26,23-lactol + H2O2  (cytosol)
   Genes: COQ6 or CYP2E1 or CYP4V2

26. HMR_2135, EC 1.14.13.-
   25-hydroxyvitamin D3-26,23-lactol + O2 => 25-hydroxyvitamin D3-26,23-lactone + H2O2  (cytosol)
   Genes: COQ6 or CYP2E1 or CYP4V2

27. HMR_2137, EC 1.14.13.126
   calcidiol + H+ + NADPH + O2 => (24R)-24,25-dihydroxycalciol + H2O + NADP+  (cytosol)
   Genes: CYP24A1

28. HMR_2139, EC 1.14.13.126
   (24R)-24,25-dihydroxycalciol + H+ + NADH + O2 => calcitetrol + H2O + NAD+  (cytosol)
   Genes: CYP24A1

29. HMR_2142, EC 1.14.13.-
   calcitetrol + NADPH + O2 => 24-oxo-1alpha,25-dihydroxyvitamin D3 + H+ + H2O + NADP+  (cytosol)
   Genes: COQ6 or CYP2E1 or CYP4V2

30. HMR_2144, EC 1.14.13.-
   24-oxo-1alpha,25-dihydroxyvitamin D3 + H+ + NADPH + O2 => 24-oxo-1alpha,23,25-trihydroxyvitamin D3 + H2O + NADP+  (cytosol)
   Genes: COQ6 or CYP2E1 or CYP4V2

31. HMR_8014
   previtamin D3 <=> vitamin D3  (cytosol)

32. HMR_8013
   previtamin D3 <=> tachysterol 3  (cytosol)

Genes: CYP2R1, CYP2E1, CYP27A1, LRP2, CUBN, CYP27B1, GC, CYP24A1, COQ6, CYP4V2

Subsystem: Vitamin D metabolism